# Phosphotransferase system (PTS) - Streptococcus agalactiae COH1
KEGG pathway sagt02060
Organism: Streptococcus agalactiae COH1 (Prokaryotes > Bacteria > Bacilli > Streptococcus)
Derived from the reference map by orthology, which does not show that the pathway is active here.
Class: Environmental Information Processing > Membrane transport

The phosphoenolpyruvate (PEP)-dependent phosphotransferase system (PTS) is a major mechanism used by bacteria for uptake of carbohydrates, particularly hexoses, hexitols, and disaccharides, where the source of energy is from PEP. The PTS consists of two general components, enzyme I (EI) and histidine phosphocarrier protein (HPr), and of membrane-bound sugar specific permeases (enzymes II). Each enzyme II (EII) complex consists of one or two hydrophobic integral membrane domains (domains C and D) and two hydrophilic domains (domains A and B). EII complexes may exist as distinct proteins or as a single multidomain protein. The PTS catalyzes the uptake of carbohydrates and their conversion into their respective phosphoesters during transport. There are four successive phosphoryl transfers in the PTS. Initial autophosphorylation of EI, using PEP as a substrate, is followed by transfer of the phosphoryl group from EI to HPr. EIIA catalyzes the self-phosphoryl transfer from HPr after which the phosphoryl group is transferred to histidine or cysteine residues of EIIB. The sugar is transported through the membrane-bound EIIC and is phosphorylated by the appropriate sugar-specific EIIB.

Interactions and regulation (reference wiring, genes placed by orthology)
Key: -> activation, -| inhibition, => induced expression, =| repressed expression, --- binding, -+- dissociation, ..> indirect effect, -/- lost interaction, ... state change.
GBSCOH1_0747 [ptsI] -> GBSCOH1_0746 [ptsH] (phosphorylation)
GBSCOH1_0746 [ptsH] -> GBSCOH1_1541 [scrA]; GBSCOH1_0264 [bglF]/GBSCOH1_0265 [bglF]/GBSCOH1_0717 [bglF]; GBSCOH1_0193 [treB]; the complex of GBSCOH1_0311 [celB]/GBSCOH1_1414 [celB] + GBSCOH1_0310 [celA] + GBSCOH1_0309 [celC]; the complex of GBSCOH1_0339 [manZ]/GBSCOH1_1743 [manZ] + GBSCOH1_0340 [manY] + GBSCOH1_1746 [manXa]/GBSCOH1_0341 [manX]; the complex of GBSCOH1_1694 [agaV] + GBSCOH1_1692 [agaE] + GBSCOH1_1693 [agaW] + GBSCOH1_1696 [agaF]; GBSCOH1_1696 [agaF]; GBSCOH1_1652 [gatC]; the complex of GBSCOH1_0197 [ulaA]/GBSCOH1_1662 [ulaA] + GBSCOH1_1660 [ulaC] + GBSCOH1_0196 [ulaB]/GBSCOH1_1661 [ulaB]; the complex of GBSCOH1_1744 [gfrC] + GBSCOH1_1745 [gfrB]; the complex of GBSCOH1_1729 [gatB] + GBSCOH1_1728 [gatC] + GBSCOH1_1730 [gatA] (phosphorylation)
The complex of GBSCOH1_0339 [manZ]/GBSCOH1_1743 [manZ] + GBSCOH1_0340 [manY] + GBSCOH1_1746 [manXa]/GBSCOH1_0341 [manX] is linked to D-Mannose 6-phosphate (relation type not given)
The complex of GBSCOH1_1744 [gfrC] + GBSCOH1_1745 [gfrB] is linked to Fructoselysine 6-phosphate/Glucoselysine-6-phosphate (relation type not given)
GBSCOH1_0264 [bglF]/GBSCOH1_0265 [bglF]/GBSCOH1_0717 [bglF] is linked to Arbutin 6-phosphate/Salicin 6-phosphate (relation type not given)
GBSCOH1_1541 [scrA] is linked to Sucrose 6-phosphate (relation type not given)
GBSCOH1_1696 [agaF] is linked to D-Galactosamine 6-phosphate (relation type not given)
The complex of GBSCOH1_1694 [agaV] + GBSCOH1_1692 [agaE] + GBSCOH1_1693 [agaW] + GBSCOH1_1696 [agaF] is linked to N-Acetyl-D-galactosamine 6-phosphate (relation type not given)
GBSCOH1_0193 [treB] is linked to alpha,alpha'-Trehalose 6-phosphate (relation type not given)
GBSCOH1_1652 [gatC] is linked to Galactitol 1-phosphate (relation type not given)
The complex of GBSCOH1_1729 [gatB] + GBSCOH1_1728 [gatC] + GBSCOH1_1730 [gatA] is linked to D-Galactose 6-phosphate (relation type not given)
The complex of GBSCOH1_0197 [ulaA]/GBSCOH1_1662 [ulaA] + GBSCOH1_1660 [ulaC] + GBSCOH1_0196 [ulaB]/GBSCOH1_1661 [ulaB] is linked to L-Ascorbate 6-phosphate (relation type not given)
The complex of GBSCOH1_0311 [celB]/GBSCOH1_1414 [celB] + GBSCOH1_0310 [celA] + GBSCOH1_0309 [celC] is linked to N,N'-Diacetylchitobiose 6'-phosphate/6-Phospho-beta-D-glucosyl-(1,4)-D-glucose (relation type not given)
GBSCOH1_0746 [ptsH] -> GBSCOH1_1207 [fruA] (phosphorylation)
D-Mannose is linked to the complex of GBSCOH1_0339 [manZ]/GBSCOH1_1743 [manZ] + GBSCOH1_0340 [manY] + GBSCOH1_1746 [manXa]/GBSCOH1_0341 [manX] (relation type not given)
GBSCOH1_1208 [fruK] is linked to beta-D-Fructose 1,6-bisphosphate (relation type not given)
Fructoselysine/Glucoselysine is linked to the complex of GBSCOH1_1744 [gfrC] + GBSCOH1_1745 [gfrB] (relation type not given)
Sucrose is linked to GBSCOH1_1541 [scrA] (relation type not given)
Arbutin/Salicin is linked to GBSCOH1_0264 [bglF]/GBSCOH1_0265 [bglF]/GBSCOH1_0717 [bglF] (relation type not given)
N-Acetyl-D-galactosamine is linked to the complex of GBSCOH1_1694 [agaV] + GBSCOH1_1692 [agaE] + GBSCOH1_1693 [agaW] + GBSCOH1_1696 [agaF] (relation type not given)
D-Galactosamine is linked to GBSCOH1_1696 [agaF] (relation type not given)
alpha,alpha-Trehalose is linked to GBSCOH1_0193 [treB] (relation type not given)
Galactitol is linked to GBSCOH1_1652 [gatC] (relation type not given)
Ascorbate is linked to the complex of GBSCOH1_0197 [ulaA]/GBSCOH1_1662 [ulaA] + GBSCOH1_1660 [ulaC] + GBSCOH1_0196 [ulaB]/GBSCOH1_1661 [ulaB] (relation type not given)
D-Galactose is linked to the complex of GBSCOH1_1729 [gatB] + GBSCOH1_1728 [gatC] + GBSCOH1_1730 [gatA] (relation type not given)
Cellobiose/Chitobiose is linked to the complex of GBSCOH1_0311 [celB]/GBSCOH1_1414 [celB] + GBSCOH1_0310 [celA] + GBSCOH1_0309 [celC] (relation type not given)

Genes
GBSCOH1_0747: phosphoenolpyruvate-protein phosphotransferase [K08483; EC 2.7.3.9]
GBSCOH1_0746: phosphocarrier protein hpr [K02784]
GBSCOH1_1756: PTS system, IIABC components [K20108; EC 2.7.1.208]
GBSCOH1_1541: PTS system, IIABC components [K02810; EC 2.7.1.211]
GBSCOH1_0264: PTS system, IIBC components [K02757; EC 2.7.1.-]
GBSCOH1_0265: PTS system, IIBC components [K02757; EC 2.7.1.-]
GBSCOH1_0717: PTS system, beta-glucosides-specific IIABC components [K02757; EC 2.7.1.-]
GBSCOH1_0193: PTS system, IIABC components [K02819; EC 2.7.1.201]
GBSCOH1_0309: PTS system, cellobiose-specific IIA component [K02759; EC 2.7.1.196, 2.7.1.205]
GBSCOH1_0310: PTS system, cellobiose-specific IIB component [K02760; EC 2.7.1.196, 2.7.1.205]
GBSCOH1_0311: PTS system, cellobiose-specific IIC component [K02761]
GBSCOH1_1414: PTS system, IIC component, putative [K02761]
GBSCOH1_1746: PTS system, IIA component, putative [K02793; EC 2.7.1.191]
GBSCOH1_0341: PTS system, mannose-specific IIAB components [K02794; EC 2.7.1.191]
GBSCOH1_0340: PTS system, mannose-specific IIC component [K02795]
GBSCOH1_0339: PTS system, mannose-specific IID component [K02796]
GBSCOH1_1743: PTS system, IID component [K02796]
GBSCOH1_1745: PTS system, IIB component [K19507; EC 2.7.1.-]
GBSCOH1_1744: PTS system, IIC component [K19508]
GBSCOH1_1696: PTS system, IIA component [K02744; EC 2.7.1.-]
GBSCOH1_1694: PTS system, IIB component [K02745; EC 2.7.1.-]
GBSCOH1_1693: PTS system, IIC component [K02746]
GBSCOH1_1692: PTS system, IID component [K02747]
GBSCOH1_1652: PTS system, IIC component, putative [K02775]
GBSCOH1_1730: PTS system, IIA component, putative [K20112; EC 2.7.1.204]
GBSCOH1_1729: PTS system, IIB component, putative [K20113; EC 2.7.1.204]
GBSCOH1_1728: PTS system, IIC component [K20114]
GBSCOH1_1660: PTS system, IIA component [K02821; EC 2.7.1.194]
GBSCOH1_0196: PTS system, IIB component [K02822; EC 2.7.1.194]
GBSCOH1_1661: PTS system, IIB component [K02822; EC 2.7.1.194]
GBSCOH1_0197: PTS system, IIC component, putative [K03475]
GBSCOH1_1662: SgaT protein VCA0246 [K03475]
GBSCOH1_1207: PTS system, fructose specific IIABC components [K02770; EC 2.7.1.202]
GBSCOH1_1208: 1-phosphofructokinase [K00882; EC 2.7.1.56]
